One subsystem of bin16.mdl (vicru93/Community-scale-metabolic-modelling-in-AD), a genome-scale metabolic model of an organism or community that the file does not name: 6 reactions and 5 genes.
The model file names no subsystems; reactions are grouped by the subsystem or pathway that their identifiers have in BiGG, VMH, KEGG or MetaCyc, so a group may be only a fragment of its pathway.

1. 5,10-methylenetetrahydrofolate:NADP+ oxidoreductase, EC 1.5.1.5
   NADP + 5-10-Methylenetetrahydrofolate <-> NADPH + 5-10-Methenyltetrahydrofolate  (cytosol)
   Genes: bin16.fa_assembly.RAST.CDS.781

2. 5,10-Methenyltetrahydrofolate 5-hydrolase(decyclizing), EC 3.5.4.9
   H2O + 5-10-Methenyltetrahydrofolate <-> H+ + 10-Formyltetrahydrofolate  (cytosol)
   Genes: bin16.fa_assembly.RAST.CDS.781

3. S-Aminomethyldihydrolipoylprotein:(6S)-tetrahydrofolate aminomethyltransferase (ammonia-forming), EC 2.1.2.10
   H2O + 5-10-Methenyltetrahydrofolate <-> H+ + 5-Formyltetrahydrofolate  (cytosol)
   Genes: bin16.fa_assembly.RAST.CDS.437_mRNA and bin16.fa_assembly.RAST.CDS.437

4. 5-methyltetrahydrofolate:NADP+ oxidoreductase, EC 1.5.1.20
   NADPH + H+ + 5-10-Methylenetetrahydrofolate -> NADP + 5-Methyltetrahydrofolate  (cytosol)

5. 5,6,7,8-Tetrahydrofolate:NAD+ oxidoreductase, EC 1.5.1.3
   NADH + H+ + Dihydrofolate -> NAD + Tetrahydrofolate  (cytosol)

6. Formate:tetrahydrofolate ligase (ADP-forming), EC 6.3.4.3
   ATP + Formate + Tetrahydrofolate -> ADP + Phosphate + 10-Formyltetrahydrofolate  (cytosol)
   Genes: bin16.fa_assembly.RAST.CDS.833_mRNA and bin16.fa_assembly.RAST.CDS.833

Genes: bin16.fa_assembly.RAST.CDS.781, bin16.fa_assembly.RAST.CDS.833_mRNA, bin16.fa_assembly.RAST.CDS.833, bin16.fa_assembly.RAST.CDS.437_mRNA, bin16.fa_assembly.RAST.CDS.437

Subsystem: One carbon pool by folate